Transport, extracellular in an organism or community that the file does not name
Subsystem of SRR9275023.asm1 (Gibbons-Lab/2021_microbiome_course_data), a genome-scale metabolic model of an organism or community that the file does not name. It holds 43 reactions and 29 genes.
The model file names no subsystems; reactions are grouped by the subsystem or pathway that their identifiers have in BiGG, VMH, KEGG or MetaCyc, so a group may be only a fragment of its pathway.

reaction | equation | compartment | EC | gene rule | PMID
L arabinitol transport via passive diffusion | L Arabinitol [extracellular space] <-> L Arabinitol [cytosol] | several | - | - | -
4 aminobutyrate reversible transport in via proton symport | 4-Aminobutanoate [extracellular space] + H+ [extracellular space] -> 4-Aminobutanoate [cytosol] + H+ [cytosol] | several | - | k141_58_126 | -
Acetaldehyde reversible transport | Acetaldehyde [extracellular space] <-> Acetaldehyde [cytosol] | several | - | none (spontaneous) | -
N-acetyl-D-mannosamine transport via PTS | N-Acetyl-D-mannosamine [extracellular space] + Phosphoenolpyruvate [cytosol] -> N-Acetyl-D-mannosamine 6-phosphate [cytosol] + Pyruvate [cytosol] | several | - | k141_23_62 | -
N-acetylneuraminate proton symport | N-Acetylneuraminate [extracellular space] + H+ [extracellular space] -> N-Acetylneuraminate [cytosol] + H+ [cytosol] | several | - | - | -
2 oxoglutarate reversible transport via symport | 2-Oxoglutarate [extracellular space] + H+ [extracellular space] -> 2-Oxoglutarate [cytosol] + H+ [cytosol] | several | - | k141_57_73 or k141_70_58 | -
L alanine reversible transport via proton symport | L-Alanine [extracellular space] + H+ [extracellular space] -> L-Alanine [cytosol] + H+ [cytosol] | several | - | k141_52_39 | -
Alanine-Sodium symporter | L-Alanine [extracellular space] + Sodium [extracellular space] -> L-Alanine [cytosol] + Sodium [cytosol] | several | - | k141_52_39 or k141_70_74 or k141_72_21 | -
L arganine reversible transport via proton symport | L-Arginine [extracellular space] + H+ [extracellular space] -> L-Arginine [cytosol] + H+ [cytosol] | several | - | k141_58_126 or k141_72_21 | -
ARGtiDF | L-Arginine [extracellular space] <-> L-Arginine [cytosol] | several | - | k141_70_74 or k141_72_21 | -
CAATPS | ATP [cytosol] + 2 Calcium [cytosol] + H2O [cytosol] -> ADP [cytosol] + 2 Calcium [extracellular space] + H+ [extracellular space] + Phosphate [cytosol] | several | - | k141_51_64 | -
CO2 transporter via diffusion | CO2 [extracellular space] <-> CO2 [cytosol] | several | - | none (spontaneous) | -
Deoxyribose transport via ABC system | ATP [cytosol] + Deoxyribose [extracellular space] + H2O [cytosol] -> ADP [cytosol] + Deoxyribose [cytosol] + H+ [cytosol] + Phosphate [cytosol] | several | - | k141_33_46 and k141_57_93 and k141_57_96 | -
Ethanolamine transport via diffusion  extracellular | Ethanolamine [extracellular space] <-> Ethanolamine [cytosol] | several | - | - | -
Iron  II  transport | Fe2+ [extracellular space] -> Fe2+ [cytosol] | several | - | k141_55_148 | -
Transport of N-Formimidoyl-L-Glutamate | N-Formimidoyl-L-glutamate [cytosol] <-> N-Formimidoyl-L-glutamate [extracellular space] | several | - | - | -
Glycoaldehydye reversible transport | Glycolaldehyde [extracellular space] <-> Glycolaldehyde [cytosol] | several | - | - | -
D-glucose transport in via proton symport | D-Glucose [extracellular space] + H+ [extracellular space] -> D-Glucose [cytosol] + H+ [cytosol] | several | - | k141_55_40 | -
Glyceraldehyde facilitated diffusion | D-Glyceraldehyde [extracellular space] <-> D-Glyceraldehyde [cytosol] | several | - | k141_23_61 | -
Glycolate transport via diffusion | Glycolate [extracellular space] <-> Glycolate [cytosol] | several | - | - | -
Glycerol transport via channel | Glycerol [cytosol] <-> Glycerol [extracellular space] | several | - | k141_23_61 | -
Glycine reversible transport via proton symport | Glycine [extracellular space] + H+ [extracellular space] -> Glycine [cytosol] + H+ [cytosol] | several | - | k141_52_39 or k141_52_43 | -
Guanine reversible transport via proton symport | Guanine [extracellular space] + H+ [extracellular space] -> Guanine [cytosol] + H+ [cytosol] | several | - | k141_70_90 | -
H2O transport via diffusion | H2O [extracellular space] <-> H2O [cytosol] | several | - | k141_23_61 or k141_58_70 (can also be spontaneous) | -
Hypoxanthine reversible transport via proton symport | H+ [extracellular space] + Hypoxanthine [extracellular space] -> H+ [cytosol] + Hypoxanthine [cytosol] | several | - | k141_70_90 | -
Potassium reversible transport  via proton symport | H+ [extracellular space] + Potassium [extracellular space] -> H+ [cytosol] + Potassium [cytosol] | several | - | k141_51_72 or k141_51_73 or (k141_51_72 and k141_51_73) | -
L lysine reversible transport via proton symport | H+ [extracellular space] + L-Lysine [extracellular space] -> H+ [cytosol] + L-Lysine [cytosol] | several | - | k141_58_126 | -
LYStiDF | L-Lysine [extracellular space] <-> L-Lysine [cytosol] | several | - | k141_58_126 or k141_58_94 or k141_70_74 or k141_72_21 | -
Maltotetraose transport via ABC system | ATP [cytosol] + H2O [cytosol] + Maltotetraose [extracellular space] -> ADP [cytosol] + H+ [cytosol] + Maltotetraose [cytosol] + Phosphate [cytosol] | several | 3.6.3 | k141_71_9 | -
D mannose transport in via proton symport | H+ [extracellular space] + D-Mannose [extracellular space] -> H+ [cytosol] + D-Mannose [cytosol] | several | - | k141_41_17 or k141_71_16 | -
Sodium proton antiporter  HNA is 11 | H+ [extracellular space] + Sodium [cytosol] -> H+ [cytosol] + Sodium [extracellular space] | several | - | k141_44_7 or k141_54_45 | -
Ammonia reversible transport | Ammonium [extracellular space] <-> Ammonium [cytosol] | several | - | k141_73_104 | -
Heme transport | Protoheme [extracellular space] <-> Protoheme [cytosol] | several | - | - | -
Phosphate reversible transport via symport | H+ [extracellular space] + Phosphate [extracellular space] -> H+ [cytosol] + Phosphate [cytosol] | several | - | k141_32_214 | -
L proline reversible transport via proton symport | H+ [extracellular space] + L-Proline [extracellular space] -> H+ [cytosol] + L-Proline [cytosol] | several | - | k141_52_43 or k141_57_73 or k141_8_37 | -
Na+/Proline-L symporter | Sodium [extracellular space] + L-Proline [extracellular space] -> Sodium [cytosol] + L-Proline [cytosol] | several | - | k141_8_37 | -
Spermidine transport in via proton antiport | H+ [extracellular space] + Spermidine [cytosol] -> H+ [cytosol] + Spermidine [extracellular space] | several | - | - | -
Uracil transport via facilated diffusion | Uracil [extracellular space] <-> Uracil [cytosol] | several | - | k141_32_220 | -
Urea transport via facilitate diffusion | Urea [extracellular space] <-> Urea [cytosol] | several | - | k141_23_61 | -
D xylose reversible transport | D-Xylose [extracellular space] <-> D-Xylose [cytosol] | several | - | k141_41_17 | -
Ornithine transport via diffusion | Ornithine [extracellular space] <-> Ornithine [cytosol] | several | - | k141_70_74 or k141_72_21 | -
Putrescine/ornithine antiporter | Ornithine [cytosol] + Putrescine [extracellular space] <-> Ornithine [extracellular space] + Putrescine [cytosol] | several | - | k141_70_74 | -
Orntithine reversible transport in via proton symport | H+ [extracellular space] + Ornithine [extracellular space] -> H+ [cytosol] + Ornithine [cytosol] | several | - | k141_58_126 | -